A KEGG organism pathway
Organism: Kribbella soli (Prokaryotes > Bacteria > Actinomycetota > Kribbella) (part 1 of 6)
Genes are placed on KEGG's reference pathway by orthology. The organism may not use every step.

[Reaction sequence 1 (genes listed for only part of it)]
1) Palmitoyl-CoA <=> trans-Hexadec-2-enoyl-CoA. Palmitoyl-CoA + FAD <=> trans-Hexadec-2-enoyl-CoA + FADH2 (R01279, EC 1.3.3.6, 1.3.8.7, 1.3.8.8). Catalysed by acyl-CoA oxidase: OG809_08340; acyl-CoA dehydrogenase: OG809_11345, OG809_12145, OG809_38375; long-chain-acyl-CoA dehydrogenase: OG809_29595.
2) trans-Hexadec-2-enoyl-CoA <=> (S)-3-Hydroxyhexadecanoyl-CoA. (S)-3-Hydroxyhexadecanoyl-CoA <=> trans-Hexadec-2-enoyl-CoA + H2O (R04738, EC 4.2.1.17). Catalysed by enoyl-CoA hydratase: OG809_40620; 3-hydroxyacyl-CoA dehydrogenase / enoyl-CoA hydratase / 3-hydroxybutyryl-CoA epimerase: OG809_29640.
3) (S)-3-Hydroxyhexadecanoyl-CoA <=> 3-Oxopalmitoyl-CoA. (S)-3-Hydroxyhexadecanoyl-CoA + NAD+ <=> 3-Oxopalmitoyl-CoA + NADH + H+ (R04737, EC 1.1.1.35). Catalysed by 3-hydroxyacyl-CoA dehydrogenase / enoyl-CoA hydratase / 3-hydroxybutyryl-CoA epimerase: OG809_29640.
4) 3-Oxopalmitoyl-CoA <=> Tetradecanoyl-CoA + Acetyl-CoA. Tetradecanoyl-CoA + Acetyl-CoA <=> CoA + 3-Oxopalmitoyl-CoA (R03991, EC 2.3.1.16). Catalysed by acetyl-CoA acyltransferase: OG809_29295.
5) Tetradecanoyl-CoA <=> trans-Tetradec-2-enoyl-CoA. Tetradecanoyl-CoA + FAD <=> trans-Tetradec-2-enoyl-CoA + FADH2 (R03990, EC 1.3.3.6, 1.3.8.7, 1.3.8.8). Catalysed by acyl-CoA oxidase: OG809_08340; acyl-CoA dehydrogenase: OG809_11345, OG809_12145, OG809_38375; long-chain-acyl-CoA dehydrogenase: OG809_29595.
6) trans-Tetradec-2-enoyl-CoA <=> (S)-3-Hydroxytetradecanoyl-CoA. (S)-3-Hydroxytetradecanoyl-CoA <=> trans-Tetradec-2-enoyl-CoA + H2O (R04740, EC 4.2.1.17). Catalysed by enoyl-CoA hydratase: OG809_40620; 3-hydroxyacyl-CoA dehydrogenase / enoyl-CoA hydratase / 3-hydroxybutyryl-CoA epimerase: OG809_29640.
7) (S)-3-Hydroxytetradecanoyl-CoA <=> 3-Oxotetradecanoyl-CoA. (S)-3-Hydroxytetradecanoyl-CoA + NAD+ <=> 3-Oxotetradecanoyl-CoA + NADH (R04739, EC 1.1.1.35). Catalysed by 3-hydroxyacyl-CoA dehydrogenase / enoyl-CoA hydratase / 3-hydroxybutyryl-CoA epimerase: OG809_29640.
8) 3-Oxotetradecanoyl-CoA <=> Lauroyl-CoA + Acetyl-CoA. Lauroyl-CoA + Acetyl-CoA <=> CoA + 3-Oxotetradecanoyl-CoA (R03858, EC 2.3.1.16). Catalysed by acetyl-CoA acyltransferase: OG809_29295.
9) Lauroyl-CoA <=> 2-trans-Dodecenoyl-CoA. Lauroyl-CoA + FAD <=> 2-trans-Dodecenoyl-CoA + FADH2 (R03857, EC 1.3.3.6, 1.3.8.7, 1.3.8.8). Catalysed by acyl-CoA oxidase: OG809_08340; acyl-CoA dehydrogenase: OG809_11345, OG809_12145, OG809_38375; long-chain-acyl-CoA dehydrogenase: OG809_29595.
10) 2-trans-Dodecenoyl-CoA <=> (S)-3-Hydroxydodecanoyl-CoA. (S)-3-Hydroxydodecanoyl-CoA <=> 2-trans-Dodecenoyl-CoA + H2O (R04170, EC 4.2.1.17). Catalysed by enoyl-CoA hydratase: OG809_40620; 3-hydroxyacyl-CoA dehydrogenase / enoyl-CoA hydratase / 3-hydroxybutyryl-CoA epimerase: OG809_29640.
11) (S)-3-Hydroxydodecanoyl-CoA <=> 3-Oxododecanoyl-CoA. (S)-3-Hydroxydodecanoyl-CoA + NAD+ <=> 3-Oxododecanoyl-CoA + NADH + H+ (R04741, EC 1.1.1.35). Catalysed by 3-hydroxyacyl-CoA dehydrogenase / enoyl-CoA hydratase / 3-hydroxybutyryl-CoA epimerase: OG809_29640.
12) 3-Oxododecanoyl-CoA <=> Decanoyl-CoA + Acetyl-CoA. Decanoyl-CoA + Acetyl-CoA <=> CoA + 3-Oxododecanoyl-CoA (R04742, EC 2.3.1.16). Catalysed by acetyl-CoA acyltransferase: OG809_29295.
13) Decanoyl-CoA <=> trans-Dec-2-enoyl-CoA. Decanoyl-CoA + FAD <=> trans-Dec-2-enoyl-CoA + FADH2 (R04754, EC 1.3.3.6, 1.3.8.7, 1.3.8.8). Catalysed by acyl-CoA oxidase: OG809_08340; acyl-CoA dehydrogenase: OG809_11345, OG809_12145, OG809_38375; long-chain-acyl-CoA dehydrogenase: OG809_29595.
14) trans-Dec-2-enoyl-CoA <=> (S)-Hydroxydecanoyl-CoA. (S)-Hydroxydecanoyl-CoA <=> trans-Dec-2-enoyl-CoA + H2O (R04744, EC 4.2.1.17). Catalysed by enoyl-CoA hydratase: OG809_40620; 3-hydroxyacyl-CoA dehydrogenase / enoyl-CoA hydratase / 3-hydroxybutyryl-CoA epimerase: OG809_29640.
15) (S)-Hydroxydecanoyl-CoA <=> 3-Oxodecanoyl-CoA. Reaction R04743. No gene is listed for this step.
16) 3-Oxodecanoyl-CoA <=> Octanoyl-CoA + Acetyl-CoA. Octanoyl-CoA + Acetyl-CoA <=> CoA + 3-Oxodecanoyl-CoA (R03778, EC 2.3.1.16). Catalysed by acetyl-CoA acyltransferase: OG809_29295.
17) Octanoyl-CoA <=> trans-Oct-2-enoyl-CoA. Octanoyl-CoA + FAD <=> trans-Oct-2-enoyl-CoA + FADH2 (R03777, EC 1.3.3.6, 1.3.8.7, 1.3.8.8). Catalysed by acyl-CoA oxidase: OG809_08340; acyl-CoA dehydrogenase: OG809_11345, OG809_12145, OG809_38375; long-chain-acyl-CoA dehydrogenase: OG809_29595.
18) trans-Oct-2-enoyl-CoA <=> (S)-3-Hydroxyoctanoyl-CoA. (S)-3-Hydroxyoctanoyl-CoA <=> trans-Oct-2-enoyl-CoA + H2O (R04746, EC 4.2.1.17). Catalysed by enoyl-CoA hydratase: OG809_40620; 3-hydroxyacyl-CoA dehydrogenase / enoyl-CoA hydratase / 3-hydroxybutyryl-CoA epimerase: OG809_29640.
19) (S)-3-Hydroxyoctanoyl-CoA <=> 3-Oxooctanoyl-CoA. (S)-3-Hydroxyoctanoyl-CoA + NAD+ <=> 3-Oxooctanoyl-CoA + NADH + H+ (R04745, EC 1.1.1.35). Catalysed by 3-hydroxyacyl-CoA dehydrogenase / enoyl-CoA hydratase / 3-hydroxybutyryl-CoA epimerase: OG809_29640.
20) 3-Oxooctanoyl-CoA <=> Hexanoyl-CoA + Acetyl-CoA. Hexanoyl-CoA + Acetyl-CoA <=> CoA + 3-Oxooctanoyl-CoA (R04747, EC 2.3.1.16). Catalysed by acetyl-CoA acyltransferase: OG809_29295.
21) Hexanoyl-CoA <=> trans-Hex-2-enoyl-CoA. Hexanoyl-CoA + FAD <=> trans-Hex-2-enoyl-CoA + FADH2 (R04751, EC 1.3.3.6, 1.3.8.7, 1.3.8.8). Catalysed by acyl-CoA oxidase: OG809_08340; acyl-CoA dehydrogenase: OG809_11345, OG809_12145, OG809_38375; long-chain-acyl-CoA dehydrogenase: OG809_29595.
22) trans-Hex-2-enoyl-CoA <=> (S)-Hydroxyhexanoyl-CoA. (S)-Hydroxyhexanoyl-CoA <=> trans-Hex-2-enoyl-CoA + H2O (R04749, EC 4.2.1.17). Catalysed by enoyl-CoA hydratase: OG809_40620; 3-hydroxyacyl-CoA dehydrogenase / enoyl-CoA hydratase / 3-hydroxybutyryl-CoA epimerase: OG809_29640.
23) (S)-Hydroxyhexanoyl-CoA <=> 3-Oxohexanoyl-CoA. (S)-Hydroxyhexanoyl-CoA + NAD+ <=> 3-Oxohexanoyl-CoA + NADH + H+ (R04748, EC 1.1.1.35). Catalysed by 3-hydroxyacyl-CoA dehydrogenase / enoyl-CoA hydratase / 3-hydroxybutyryl-CoA epimerase: OG809_29640.
24) 3-Oxohexanoyl-CoA <=> Butanoyl-CoA + Acetyl-CoA. Acetyl-CoA + Butanoyl-CoA <=> CoA + 3-Oxohexanoyl-CoA (R01177, EC 2.3.1.16, 2.3.1.9). Catalysed by acetyl-CoA C-acetyltransferase: OG809_19805, OG809_23420, OG809_29635, OG809_30560, OG809_40910; acetyl-CoA acyltransferase: OG809_29295.
25) Butanoyl-CoA <=> Crotonoyl-CoA. Butanoyl-CoA + FAD <=> FADH2 + Crotonoyl-CoA (R01175, EC 1.3.3.6, 1.3.8.7). Catalysed by acyl-CoA oxidase: OG809_08340; acyl-CoA dehydrogenase: OG809_11345, OG809_12145, OG809_38375.
26) Crotonoyl-CoA <=> (S)-3-Hydroxybutanoyl-CoA. (S)-3-Hydroxybutanoyl-CoA <=> Crotonoyl-CoA + H2O (R03026, EC 4.2.1.17). Catalysed by enoyl-CoA hydratase: OG809_40620; 3-hydroxyacyl-CoA dehydrogenase / enoyl-CoA hydratase / 3-hydroxybutyryl-CoA epimerase: OG809_29640.
27) (S)-3-Hydroxybutanoyl-CoA <=> Acetoacetyl-CoA. (S)-3-Hydroxybutanoyl-CoA + NAD+ <=> Acetoacetyl-CoA + NADH + H+ (R01975, EC 1.1.1.35). Catalysed by 3-hydroxyacyl-CoA dehydrogenase / enoyl-CoA hydratase / 3-hydroxybutyryl-CoA epimerase: OG809_29640.
28) Acetoacetyl-CoA <=> Acetyl-CoA. 2 Acetyl-CoA <=> CoA + Acetoacetyl-CoA (R00238, EC 2.3.1.16, 2.3.1.9). Catalysed by acetyl-CoA C-acetyltransferase: OG809_19805, OG809_23420, OG809_29635, OG809_30560, OG809_40910; acetyl-CoA acyltransferase: OG809_29295.

[Reaction sequence 2]
1) 5-Phospho-alpha-D-ribose 1-diphosphate <=> 1-(5-Phospho-D-ribosyl)-ATP. 1-(5-Phospho-D-ribosyl)-ATP + Diphosphate <=> ATP + 5-Phospho-alpha-D-ribose 1-diphosphate (R01071, EC 2.4.2.17). Catalysed by ATP phosphoribosyltransferase: hisG (OG809_00295).
2) 1-(5-Phospho-D-ribosyl)-ATP <=> Phosphoribosyl-AMP. 1-(5-Phospho-D-ribosyl)-ATP + H2O <=> Phosphoribosyl-AMP + Diphosphate (R04035, EC 3.6.1.31). Catalysed by phosphoribosyl-ATP pyrophosphohydrolase: OG809_00300.
3) Phosphoribosyl-AMP <=> 5-(5-Phospho-D-ribosylaminoformimino)-1-(5-phosphoribosyl)-imidazole-4-carboxamide. Phosphoribosyl-AMP + H2O <=> 5-(5-Phospho-D-ribosylaminoformimino)-1-(5-phosphoribosyl)-imidazole-4-carboxamide (R04037, EC 3.5.4.19). Catalysed by phosphoribosyl-AMP cyclohydrolase: hisI (OG809_28350).
4) 5-(5-Phospho-D-ribosylaminoformimino)-1-(5-phosphoribosyl)-imidazole-4-carboxamide <=> N-(5'-Phospho-D-1'-ribulosylformimino)-5-amino-1-(5''-phospho-D-ribosyl)-4-imidazolecarboxamide (R04640, EC 5.3.1.16). Catalysed by phosphoribosyl isomerase A: priA (OG809_28210).
5) N-(5'-Phospho-D-1'-ribulosylformimino)-5-amino-1-(5''-phospho-D-ribosyl)-4-imidazolecarboxamide <=> D-erythro-1-(Imidazol-4-yl)glycerol 3-phosphate. N-(5'-Phospho-D-1'-ribulosylformimino)-5-amino-1-(5''-phospho-D-ribosyl)-4-imidazolecarboxamide + L-Glutamine <=> D-erythro-1-(Imidazol-4-yl)glycerol 3-phosphate + 1-(5'-Phosphoribosyl)-5-amino-4-imidazolecarboxamide + L-Glutamate (R04558, EC 4.3.2.10). Catalysed by imidazole glycerol-phosphate synthase subunit HisF: hisF (OG809_28250); imidazole glycerol-phosphate synthase subunit HisH: hisH (OG809_27670).
6) D-erythro-1-(Imidazol-4-yl)glycerol 3-phosphate <=> 3-(Imidazol-4-yl)-2-oxopropyl phosphate. D-erythro-1-(Imidazol-4-yl)glycerol 3-phosphate <=> 3-(Imidazol-4-yl)-2-oxopropyl phosphate + H2O (R03457, EC 4.2.1.19). Catalysed by imidazoleglycerol-phosphate dehydratase: hisB (OG809_27665).
7) 3-(Imidazol-4-yl)-2-oxopropyl phosphate <=> L-Histidinol phosphate. L-Histidinol phosphate + 2-Oxoglutarate <=> 3-(Imidazol-4-yl)-2-oxopropyl phosphate + L-Glutamate (R03243, EC 2.6.1.9). Catalysed by histidinol-phosphate aminotransferase: hisC (OG809_10260), cobC (OG809_12715), OG809_27660.
8) L-Histidinol phosphate <=> L-Histidinol. L-Histidinol phosphate + H2O <=> L-Histidinol + Orthophosphate (R03013, EC 3.1.3.15). Catalysed by histidinol-phosphatase: hisN (OG809_00940).
9) L-Histidinol <=> L-Histidinal. L-Histidinol + NAD+ <=> L-Histidinal + NADH + H+ (R03012, EC 1.1.1.23). Catalysed by histidinol dehydrogenase: hisD (OG809_27655).
10) L-Histidinal <=> L-Histidine. L-Histidinal + H2O + NAD+ <=> L-Histidine + NADH + H+ (R01163, EC 1.1.1.23). Catalysed by histidinol dehydrogenase: hisD.

[Reaction sequence 3]
1) L-Aspartate <=> 4-Phospho-L-aspartate. ATP + L-Aspartate <=> ADP + 4-Phospho-L-aspartate (R00480, EC 2.7.2.4). Catalysed by aspartate kinase: OG809_13995.
2) 4-Phospho-L-aspartate <=> L-Aspartate 4-semialdehyde. L-Aspartate 4-semialdehyde + Orthophosphate + NADP+ <=> 4-Phospho-L-aspartate + NADPH + H+ (R02291, EC 1.2.1.11). Catalysed by aspartate-semialdehyde dehydrogenase: OG809_14000, OG809_24545.
3) L-Aspartate 4-semialdehyde <=> (2S,4S)-4-Hydroxy-2,3,4,5-tetrahydrodipicolinate. L-Aspartate 4-semialdehyde + Pyruvate <=> (2S,4S)-4-Hydroxy-2,3,4,5-tetrahydrodipicolinate + H2O (R10147, EC 4.3.3.7). Catalysed by 4-hydroxy-tetrahydrodipicolinate synthase: OG809_23140.
4) (2S,4S)-4-Hydroxy-2,3,4,5-tetrahydrodipicolinate <=> 2,3,4,5-Tetrahydrodipicolinate. 2,3,4,5-Tetrahydrodipicolinate + NAD+ + H2O <=> (2S,4S)-4-Hydroxy-2,3,4,5-tetrahydrodipicolinate + NADH + H+ (R04198, EC 1.17.1.8). Catalysed by 4-hydroxy-tetrahydrodipicolinate reductase: dapB (OG809_27810). Alternatively: 2,3,4,5-Tetrahydrodipicolinate + NADP+ + H2O <=> (2S,4S)-4-Hydroxy-2,3,4,5-tetrahydrodipicolinate + NADPH + H+ (R04199, EC 1.17.1.8). Catalysed by 4-hydroxy-tetrahydrodipicolinate reductase: dapB.
5) 2,3,4,5-Tetrahydrodipicolinate <=> N-Succinyl-2-L-amino-6-oxoheptanedioate. Succinyl-CoA + 2,3,4,5-Tetrahydrodipicolinate + H2O <=> CoA + N-Succinyl-2-L-amino-6-oxoheptanedioate (R04365, EC 2.3.1.117). Catalysed by 2,3,4,5-tetrahydropyridine-2,6-dicarboxylate N-succinyltransferase: dapD (OG809_02350).
6) N-Succinyl-2-L-amino-6-oxoheptanedioate <=> N-Succinyl-LL-2,6-diaminoheptanedioate. N-Succinyl-LL-2,6-diaminoheptanedioate + 2-Oxoglutarate <=> N-Succinyl-2-L-amino-6-oxoheptanedioate + L-Glutamate (R04475, EC 2.6.1.17). Catalysed by N-succinyldiaminopimelate aminotransferase: OG809_09560.
7) N-Succinyl-LL-2,6-diaminoheptanedioate <=> LL-2,6-Diaminoheptanedioate. N-Succinyl-LL-2,6-diaminoheptanedioate + H2O <=> Succinate + LL-2,6-Diaminoheptanedioate (R02734, EC 3.5.1.18). Catalysed by succinyl-diaminopimelate desuccinylase: dapE (OG809_02230).
8) LL-2,6-Diaminoheptanedioate <=> meso-2,6-Diaminoheptanedioate (R02735, EC 5.1.1.7). Catalysed by diaminopimelate epimerase: dapF (OG809_39300).
9) meso-2,6-Diaminoheptanedioate <=> L-Lysine. meso-2,6-Diaminoheptanedioate <=> L-Lysine + CO2 (R00451, EC 4.1.1.20). Catalysed by diaminopimelate decarboxylase: lysA (OG809_36315), lysA (OG809_41495).

[Reaction sequence 4]
1) ADP <=> dADP. dADP + Thioredoxin disulfide + H2O <=> Thioredoxin + ADP (R02017, EC 1.17.4.1). Catalysed by ribonucleoside-diphosphate reductase alpha chain: OG809_39200, OG809_40300; ribonucleoside-diphosphate reductase beta chain: OG809_05055, OG809_40305.
2) dADP <=> dATP. ATP + dADP <=> ADP + dATP (R01137, EC 2.7.4.6). Catalysed by nucleoside-diphosphate kinase: ndk (OG809_23865).
3) New starting compound: GDP <=> dGDP. dGDP + Thioredoxin disulfide + H2O <=> GDP + Thioredoxin (R02019, EC 1.17.4.1). Catalysed by ribonucleoside-diphosphate reductase alpha chain: OG809_39200, OG809_40300; ribonucleoside-diphosphate reductase beta chain: OG809_05055, OG809_40305.
4) dGDP <=> dGTP. ATP + dGDP <=> ADP + dGTP (R01857, EC 2.7.4.6). Catalysed by nucleoside-diphosphate kinase: ndk.
5) New starting compound: CDP <=> dCDP. dCDP + Thioredoxin disulfide + H2O <=> Thioredoxin + CDP (R02024, EC 1.17.4.1). Catalysed by ribonucleoside-diphosphate reductase alpha chain: OG809_39200, OG809_40300; ribonucleoside-diphosphate reductase beta chain: OG809_05055, OG809_40305.
6) dCDP <=> dCTP. ATP + dCDP <=> ADP + dCTP (R02326, EC 2.7.4.6). Catalysed by nucleoside-diphosphate kinase: ndk.
7) New starting compound: UDP <=> dUDP. dUDP + Thioredoxin disulfide + H2O <=> Thioredoxin + UDP (R02018, EC 1.17.4.1). Catalysed by ribonucleoside-diphosphate reductase alpha chain: OG809_39200, OG809_40300; ribonucleoside-diphosphate reductase beta chain: OG809_05055, OG809_40305.
8) dUDP <=> dUTP. ATP + dUDP <=> ADP + dUTP (R02331, EC 2.7.4.6). Catalysed by nucleoside-diphosphate kinase: ndk.

[Reaction sequence 5 (genes listed for only part of it)]
1) 5-Phospho-alpha-D-ribose 1-diphosphate + L-Glutamine <=> 5-Phosphoribosylamine. 5-Phosphoribosylamine + Diphosphate + L-Glutamate <=> L-Glutamine + 5-Phospho-alpha-D-ribose 1-diphosphate + H2O (R01072, EC 2.4.2.14). Catalysed by amidophosphoribosyltransferase: purF (OG809_14945).
2) 5-Phosphoribosylamine <=> 5'-Phosphoribosylglycinamide. ATP + 5-Phosphoribosylamine + Glycine <=> ADP + Orthophosphate + 5'-Phosphoribosylglycinamide (R04144, EC 6.3.4.13). Catalysed by phosphoribosylamine---glycine ligase: purD (OG809_09215).
3) 5'-Phosphoribosylglycinamide <=> 5'-Phosphoribosyl-N-formylglycinamide. 10-Formyltetrahydrofolate + 5'-Phosphoribosylglycinamide <=> Tetrahydrofolate + 5'-Phosphoribosyl-N-formylglycinamide (R04325, EC 2.1.2.2). Catalysed by phosphoribosylglycinamide formyltransferase 1: purN (OG809_17945).
4) 5'-Phosphoribosyl-N-formylglycinamide <=> 2-(Formamido)-N1-(5'-phosphoribosyl)acetamidine. ATP + 5'-Phosphoribosyl-N-formylglycinamide + L-Glutamine + H2O <=> ADP + Orthophosphate + 2-(Formamido)-N1-(5'-phosphoribosyl)acetamidine + L-Glutamate (R04463, EC 6.3.5.3). Catalysed by phosphoribosylformylglycinamidine synthase subunit PurS: purS (OG809_09125); phosphoribosylformylglycinamidine synthase subunit PurQ / glutaminase: purQ (OG809_09120); phosphoribosylformylglycinamidine synthase subunit PurL: purL (OG809_09110).
5) 2-(Formamido)-N1-(5'-phosphoribosyl)acetamidine <=> Aminoimidazole ribotide. ATP + 2-(Formamido)-N1-(5'-phosphoribosyl)acetamidine <=> ADP + Orthophosphate + Aminoimidazole ribotide (R04208, EC 6.3.3.1). Catalysed by phosphoribosylformylglycinamidine cyclo-ligase: purM (OG809_14950).
6) Aminoimidazole ribotide <=> 5-Carboxyamino-1-(5-phospho-D-ribosyl)imidazole. Reaction R07404. No gene is listed for this step.
7) 5-Carboxyamino-1-(5-phospho-D-ribosyl)imidazole <=> 1-(5-Phospho-D-ribosyl)-5-amino-4-imidazolecarboxylate (R07405, EC 5.4.99.18). Catalysed by 5-(carboxyamino)imidazole ribonucleotide mutase: purE (OG809_18975).
8) 1-(5-Phospho-D-ribosyl)-5-amino-4-imidazolecarboxylate <=> 1-(5'-Phosphoribosyl)-5-amino-4-(N-succinocarboxamide)-imidazole. Reaction R04591. No gene is listed for this step.
9) 1-(5'-Phosphoribosyl)-5-amino-4-(N-succinocarboxamide)-imidazole <=> 1-(5'-Phosphoribosyl)-5-amino-4-imidazolecarboxamide. 1-(5'-Phosphoribosyl)-5-amino-4-(N-succinocarboxamide)-imidazole <=> Fumarate + 1-(5'-Phosphoribosyl)-5-amino-4-imidazolecarboxamide (R04559, EC 4.3.2.2). Catalysed by adenylosuccinate lyase: purB (OG809_09195).
10) 1-(5'-Phosphoribosyl)-5-amino-4-imidazolecarboxamide <=> 1-(5'-Phosphoribosyl)-5-formamido-4-imidazolecarboxamide. Reaction R04560 or R06975. No gene is listed for this step.
11) 1-(5'-Phosphoribosyl)-5-formamido-4-imidazolecarboxamide <=> IMP. Reaction R01127. No gene is listed for this step.

[Reaction sequence 6 (genes listed for only part of it)]
1) Oxaloacetate <=> Phosphoenolpyruvate. GTP + Oxaloacetate <=> GDP + Phosphoenolpyruvate + CO2 (R00431, EC 4.1.1.32). Catalysed by phosphoenolpyruvate carboxykinase (GTP): OG809_13015. Alternatively: ITP + Oxaloacetate <=> IDP + Phosphoenolpyruvate + CO2 (R00726, EC 4.1.1.32). Catalysed by phosphoenolpyruvate carboxykinase (GTP): OG809_13015.
2) Phosphoenolpyruvate <=> 2-Phospho-D-glycerate. 2-Phospho-D-glycerate <=> Phosphoenolpyruvate + H2O (R00658, EC 4.2.1.11). Catalysed by enolase 1/2/3: eno (OG809_03395).
3) 2-Phospho-D-glycerate <=> 3-Phospho-D-glycerate (R01518, EC 5.4.2.11). Catalysed by 2,3-bisphosphoglycerate-dependent phosphoglycerate mutase: OG809_16650.
4) 3-Phospho-D-glycerate <=> 3-Phospho-D-glyceroyl phosphate. Reaction R01512. No gene is listed for this step.
5) 3-Phospho-D-glyceroyl phosphate <=> D-Glyceraldehyde 3-phosphate. Reaction R01061 or R01063. No gene is listed for this step.
6) D-Glyceraldehyde 3-phosphate <=> Glycerone phosphate (R01015, EC 5.3.1.1). Catalysed by triosephosphate isomerase (TIM): tpiA (OG809_33065).
7) Glycerone phosphate + D-Glyceraldehyde 3-phosphate <=> D-Fructose 1,6-bisphosphate. D-Fructose 1,6-bisphosphate <=> Glycerone phosphate + D-Glyceraldehyde 3-phosphate (R01068, EC 4.1.2.13). Catalysed by fructose-bisphosphate aldolase, class I: OG809_34920, OG809_35105; fructose-bisphosphate aldolase, class II: OG809_04765, fbaA (OG809_09360).
8) D-Fructose 1,6-bisphosphate <=> D-Fructose 6-phosphate. D-Fructose 1,6-bisphosphate + H2O <=> D-Fructose 6-phosphate + Orthophosphate (R00762, EC 3.1.3.11). Catalysed by fructose-1,6-bisphosphatase I / sedoheptulose-1,7-bisphosphatase: OG809_35100; fructose-1,6-bisphosphatase II: glpX (OG809_02720).

[Reaction sequence 7]
1) 2-Oxoglutarate + Enzyme N6-(lipoyl)lysine => [Dihydrolipoyllysine-residue succinyltransferase] S-succinyldihydrolipoyllysine. 2-Oxoglutarate + Thiamin diphosphate <=> 3-Carboxy-1-hydroxypropyl-ThPP + CO2 (R00621, EC 1.2.4.2). Catalysed by multifunctional 2-oxoglutarate metabolism enzyme: OG809_00650. Then: 3-Carboxy-1-hydroxypropyl-ThPP + Enzyme N6-(lipoyl)lysine <=> [Dihydrolipoyllysine-residue succinyltransferase] S-succinyldihydrolipoyllysine + Thiamin diphosphate (R03316, EC 1.2.4.2). Catalysed by multifunctional 2-oxoglutarate metabolism enzyme: OG809_00650. Alternatively: 2-Oxoglutarate + Enzyme N6-(lipoyl)lysine <=> [Dihydrolipoyllysine-residue succinyltransferase] S-succinyldihydrolipoyllysine + CO2 (R01700, EC 1.2.4.2). Catalysed by multifunctional 2-oxoglutarate metabolism enzyme: OG809_00650.
2) [Dihydrolipoyllysine-residue succinyltransferase] S-succinyldihydrolipoyllysine => Succinyl-CoA + Enzyme N6-(dihydrolipoyl)lysine. Succinyl-CoA + Enzyme N6-(dihydrolipoyl)lysine <=> CoA + [Dihydrolipoyllysine-residue succinyltransferase] S-succinyldihydrolipoyllysine (R02570, EC 2.3.1.61). Catalysed by multifunctional 2-oxoglutarate metabolism enzyme: OG809_00650.
3) Enzyme N6-(dihydrolipoyl)lysine <=> Enzyme N6-(lipoyl)lysine. Enzyme N6-(dihydrolipoyl)lysine + NAD+ <=> Enzyme N6-(lipoyl)lysine + NADH + H+ (R07618, EC 1.8.1.4). Catalysed by dihydrolipoyl dehydrogenase: lpdA (OG809_26250), lpdA (OG809_32600).
Alternative to steps 1-2: 2-Oxoglutarate <=> Succinyl-CoA. 2 Reduced ferredoxin + Succinyl-CoA + CO2 + 2 H+ <=> 2 Oxidized ferredoxin + 2-Oxoglutarate + CoA (R01197, EC 1.2.7.11, 1.2.7.3). Catalysed by 2-oxoglutarate/2-oxoacid ferredoxin oxidoreductase subunit alpha: OG809_07105; 2-oxoglutarate/2-oxoacid ferredoxin oxidoreductase subunit beta: OG809_07110.
4) Succinyl-CoA <=> Succinate. ATP + Succinate + CoA <=> ADP + Orthophosphate + Succinyl-CoA (R00405, EC 6.2.1.5). Catalysed by succinyl-CoA synthetase alpha subunit: sucD (OG809_17930), sucD (OG809_23220); succinyl-CoA synthetase beta subunit: sucC (OG809_17925), sucC (OG809_23225).
5) Succinate <=> Fumarate. Quinone + Succinate <=> Hydroquinone + Fumarate (R02164, EC 1.3.5.1). Catalysed by succinate dehydrogenase flavoprotein subunit: OG809_02420, sdhA (OG809_18295), OG809_35935; succinate dehydrogenase iron-sulfur subunit: OG809_02425, OG809_18290; succinate dehydrogenase cytochrome b subunit: sdhC (OG809_18305); succinate dehydrogenase membrane anchor subunit: OG809_18300.
6) Fumarate <=> (S)-Malate. (S)-Malate <=> Fumarate + H2O (R01082, EC 4.2.1.2). Catalysed by fumarate hydratase, class I: OG809_02775; fumarate hydratase, class II: OG809_02800.
7) (S)-Malate <=> Oxaloacetate. (S)-Malate + NAD+ <=> Oxaloacetate + NADH + H+ (R00342, EC 1.1.1.37). Catalysed by malate dehydrogenase: OG809_18025.

[Reaction sequence 8 (genes listed for only part of it)]
1) D-Glyceraldehyde 3-phosphate + Pyruvate <=> 1-Deoxy-D-xylulose 5-phosphate. Pyruvate + D-Glyceraldehyde 3-phosphate <=> 1-Deoxy-D-xylulose 5-phosphate + CO2 (R05636, EC 2.2.1.7). Catalysed by 1-deoxy-D-xylulose-5-phosphate synthase: dxs (OG809_29265).
2) 1-Deoxy-D-xylulose 5-phosphate <=> 2-C-Methyl-D-erythritol 4-phosphate. 2-C-Methyl-D-erythritol 4-phosphate + NADP+ <=> 1-Deoxy-D-xylulose 5-phosphate + NADPH + H+ (R05688, EC 1.1.1.267). Catalysed by 1-deoxy-D-xylulose-5-phosphate reductoisomerase: dxr (OG809_28085).
3) 2-C-Methyl-D-erythritol 4-phosphate <=> 4-(Cytidine 5'-diphospho)-2-C-methyl-D-erythritol. 2-C-Methyl-D-erythritol 4-phosphate + CTP <=> 4-(Cytidine 5'-diphospho)-2-C-methyl-D-erythritol + Diphosphate (R05633, EC 2.7.7.60). Catalysed by 2-C-methyl-D-erythritol 4-phosphate cytidylyltransferase: ispD (OG809_16695).
4) 4-(Cytidine 5'-diphospho)-2-C-methyl-D-erythritol <=> 2-Phospho-4-(cytidine 5'-diphospho)-2-C-methyl-D-erythritol. Reaction R05634. No gene is listed for this step.
5) 2-Phospho-4-(cytidine 5'-diphospho)-2-C-methyl-D-erythritol <=> 2-C-Methyl-D-erythritol 2,4-cyclodiphosphate. Reaction R05637. No gene is listed for this step.
6) 2-C-Methyl-D-erythritol 2,4-cyclodiphosphate <=> 1-Hydroxy-2-methyl-2-butenyl 4-diphosphate. 2-C-Methyl-D-erythritol 2,4-cyclodiphosphate + 2 Reduced ferredoxin <=> 1-Hydroxy-2-methyl-2-butenyl 4-diphosphate + H2O + 2 Oxidized ferredoxin (R08689, EC 1.17.7.1). Catalysed by (E)-4-hydroxy-3-methylbut-2-enyl-diphosphate synthase: ispG (OG809_28095). Alternatively: 1-Hydroxy-2-methyl-2-butenyl 4-diphosphate + H2O + Oxidized flavodoxin <=> 2-C-Methyl-D-erythritol 2,4-cyclodiphosphate + Reduced flavodoxin (R10859, EC 1.17.7.3). Catalysed by (E)-4-hydroxy-3-methylbut-2-enyl-diphosphate synthase: ispG.
7) 1-Hydroxy-2-methyl-2-butenyl 4-diphosphate <=> Isopentenyl diphosphate. Reaction R05884. No gene is listed for this step.
8) Isopentenyl diphosphate <=> Dimethylallyl diphosphate (R01123, EC 5.3.3.2). Catalysed by isopentenyl-diphosphate Delta-isomerase: idi (OG809_21235).

[Reaction sequence 9]
1) UDP <=> dUDP. Reaction R02018 (OG809_39200, OG809_40300, OG809_05055, OG809_40305), as in step 7 of reaction sequence 4.
2) dUDP <=> dUTP. Reaction R02331 (ndk), as in step 8 of reaction sequence 4.
3) dUTP <=> dUMP. dUTP + H2O <=> dUMP + Diphosphate (R02100, EC 3.6.1.23). Catalysed by dUTP diphosphatase: dut (OG809_29165).
4) dUMP <=> dTMP. dUMP + 5,10-Methylenetetrahydrofolate <=> Dihydrofolate + dTMP (R02101, EC 2.1.1.45). Catalysed by thymidylate synthase: OG809_05385.
5) dTMP <=> dTDP. ATP + dTMP <=> ADP + dTDP (R02094, EC 2.7.4.9). Catalysed by dTMP kinase: tmk (OG809_14775).
6) dTDP <=> dTTP. ATP + dTDP <=> ADP + dTTP (R02093, EC 2.7.4.6). Catalysed by nucleoside-diphosphate kinase: ndk.

[Reaction sequence 10]
1) UMP <=> UDP. ATP + UMP <=> ADP + UDP (R00158, EC 2.7.4.22). Catalysed by uridylate kinase: pyrH (OG809_32410), pyrH (OG809_39550).
2) UDP <=> UTP. ATP + UDP <=> ADP + UTP (R00156, EC 2.7.4.6). Catalysed by nucleoside-diphosphate kinase: ndk.
3) UTP <=> CTP. ATP + UTP + Ammonia <=> ADP + Orthophosphate + CTP (R00571, EC 6.3.4.2). Catalysed by CTP synthase: OG809_41960. Alternatively: ATP + UTP + L-Glutamine + H2O <=> ADP + Orthophosphate + CTP + L-Glutamate (R00573, EC 6.3.4.2). Catalysed by CTP synthase: OG809_41960.
4) CTP <=> CDP. ATP + CDP <=> ADP + CTP (R00570, EC 2.7.4.6). Catalysed by nucleoside-diphosphate kinase: ndk.

[Reaction sequence 11]
1) Pantothenate <=> D-4'-Phosphopantothenate. ATP + Pantothenate <=> ADP + D-4'-Phosphopantothenate (R03018, EC 2.7.1.33). Catalysed by type I pantothenate kinase: coaA (OG809_05850).
2) D-4'-Phosphopantothenate <=> (R)-4'-Phosphopantothenoyl-L-cysteine. CTP + D-4'-Phosphopantothenate + L-Cysteine <=> CMP + Diphosphate + (R)-4'-Phosphopantothenoyl-L-cysteine (R04231, EC 6.3.2.5). Catalysed by phosphopantothenoylcysteine decarboxylase / phosphopantothenate---cysteine ligase: coaBC (OG809_37120).
3) (R)-4'-Phosphopantothenoyl-L-cysteine <=> Pantetheine 4'-phosphate. (R)-4'-Phosphopantothenoyl-L-cysteine <=> Pantetheine 4'-phosphate + CO2 (R03269, EC 4.1.1.36). Catalysed by phosphopantothenoylcysteine decarboxylase / phosphopantothenate---cysteine ligase: coaBC.
4) Pantetheine 4'-phosphate <=> Dephospho-CoA. ATP + Pantetheine 4'-phosphate <=> Diphosphate + Dephospho-CoA (R03035, EC 2.7.7.3). Catalysed by pantetheine-phosphate adenylyltransferase: coaD (OG809_39925).
5) Dephospho-CoA <=> CoA. ATP + Dephospho-CoA <=> ADP + CoA (R00130, EC 2.7.1.24). Catalysed by dephospho-CoA kinase: coaE (OG809_28585).

[Reaction sequence 12]
1) L-Glutamate <=> 4-Aminobutanoate. L-Glutamate <=> 4-Aminobutanoate + CO2 (R00261, EC 4.1.1.15). Catalysed by glutamate decarboxylase: OG809_22815.
2) 4-Aminobutanoate <=> Succinate semialdehyde. 4-Aminobutanoate + 2-Oxoglutarate <=> Succinate semialdehyde + L-Glutamate (R01648, EC 2.6.1.19). Catalysed by 4-aminobutyrate aminotransferase: OG809_39470; 4-aminobutyrate aminotransferase / (S)-3-amino-2-methylpropionate transaminase / 5-aminovalerate transaminase: gabT (OG809_38290).
3) Succinate semialdehyde <=> Succinate. Succinate semialdehyde + NAD+ + H2O <=> Succinate + NADH + H+ (R00713, EC 1.2.1.16). Catalysed by succinate-semialdehyde dehydrogenase / glutarate-semialdehyde dehydrogenase: OG809_04475, OG809_05660, OG809_08475, OG809_32535, OG809_36695. Alternatively: Succinate semialdehyde + NADP+ + H2O <=> Succinate + NADPH + H+ (R00714, EC 1.2.1.16, 1.2.1.79). Catalysed by succinate-semialdehyde dehydrogenase / glutarate-semialdehyde dehydrogenase: OG809_04475, OG809_05660, OG809_08475, OG809_32535, OG809_36695.

[Reaction sequence 13 (genes listed for only part of it)]
1) L-Glutamate <=> N-Acetyl-L-glutamate. Acetyl-CoA + L-Glutamate <=> CoA + N-Acetyl-L-glutamate (R00259, EC 2.3.1.1). Catalysed by glutamate N-acetyltransferase / amino-acid N-acetyltransferase: argJ (OG809_00065).
2) N-Acetyl-L-glutamate <=> N-Acetyl-L-glutamate 5-phosphate. ATP + N-Acetyl-L-glutamate <=> ADP + N-Acetyl-L-glutamate 5-phosphate (R02649, EC 2.7.2.8). Catalysed by acetylglutamate kinase: argB (OG809_00060).
3) N-Acetyl-L-glutamate 5-phosphate <=> N-Acetyl-L-glutamate 5-semialdehyde. N-Acetyl-L-glutamate 5-semialdehyde + Orthophosphate + NADP+ <=> N-Acetyl-L-glutamate 5-phosphate + NADPH + H+ (R03443, EC 1.2.1.38). Catalysed by N-acetyl-gamma-glutamyl-phosphate reductase: argC (OG809_00070).
4) N-Acetyl-L-glutamate 5-semialdehyde <=> N-Acetylornithine. Reaction R02283. No gene is listed for this step.
5) N-Acetylornithine <=> L-Ornithine. N-Acetylornithine + L-Glutamate <=> L-Ornithine + N-Acetyl-L-glutamate (R02282, EC 2.3.1.35). Catalysed by glutamate N-acetyltransferase / amino-acid N-acetyltransferase: argJ.

[Reaction sequence 14 (genes listed for only part of it)]
1) Oxaloacetate + Acetyl-CoA <=> Citrate. Citrate + CoA <=> Acetyl-CoA + H2O + Oxaloacetate (R00351, EC 2.3.3.1). Catalysed by citrate synthase: OG809_04835, OG809_06060, OG809_36145, OG809_40825, OG809_40830.
2) Citrate <=> Isocitrate. Citrate <=> cis-Aconitate + H2O (R01325, EC 4.2.1.3). Catalysed by aconitate hydratase A / 2-methylisocitrate dehydratase: acnA (OG809_04480), acnA (OG809_29215). Then: Isocitrate <=> cis-Aconitate + H2O (R01900, EC 4.2.1.3). Catalysed by aconitate hydratase A / 2-methylisocitrate dehydratase: acnA. Alternatively: Citrate <=> Isocitrate (R01324, EC 4.2.1.3). Catalysed by aconitate hydratase A / 2-methylisocitrate dehydratase: acnA.
3) Isocitrate <=> 2-Oxoglutarate. Reaction R01899 then R00268 or R00267 or R00709. No gene is listed for this step.

[Reaction sequence 15 (genes listed for only part of it)]
1) Pimeloyl-[acyl-carrier protein] <=> 8-Amino-7-oxononanoate. Pimeloyl-[acyl-carrier protein] + L-Alanine <=> 8-Amino-7-oxononanoate + Acyl-carrier protein + CO2 (R10124, EC 2.3.1.47). Catalysed by 8-amino-7-oxononanoate synthase: OG809_05610.
2) New starting compound: Pimeloyl-CoA <=> 8-Amino-7-oxononanoate. Pimeloyl-CoA + L-Alanine <=> 8-Amino-7-oxononanoate + CoA + CO2 (R03210, EC 2.3.1.47). Catalysed by 8-amino-7-oxononanoate synthase: OG809_05610.
3) 8-Amino-7-oxononanoate <=> 7,8-Diaminononanoate. Reaction R03231. No gene is listed for this step.
4) 7,8-Diaminononanoate <=> Dethiobiotin. ATP + 7,8-Diaminononanoate + CO2 <=> ADP + Orthophosphate + Dethiobiotin (R03182, EC 6.3.3.3). Catalysed by dethiobiotin synthetase: bioD (OG809_05605).
5) Dethiobiotin <=> Biotin. Dethiobiotin + Sulfur donor + 2 S-Adenosyl-L-methionine + 2 e- + 2 H+ <=> Biotin + 2 L-Methionine + 2 5'-Deoxyadenosine (R01078, EC 2.8.1.6). Catalysed by biotin synthase: bioB (OG809_05650).

[Reaction sequence 16]
1) Glycine + Lipoylprotein <=> [Protein]-S8-aminomethyldihydrolipoyllysine + CO2 (R03425, EC 1.4.4.2). Catalysed by glycine cleavage system P protein (glycine dehydrogenase): gcvP (OG809_28930).
2) [Protein]-S8-aminomethyldihydrolipoyllysine + Tetrahydrofolate <=> Dihydrolipoylprotein + 5,10-Methylenetetrahydrofolate + Ammonia (R04125, EC 2.1.2.10). Catalysed by glycine cleavage system T protein (aminomethyltransferase): gcvT (OG809_26270).
3) Dihydrolipoylprotein <=> Lipoylprotein. Dihydrolipoylprotein + NAD+ <=> Lipoylprotein + NADH + H+ (R03815, EC 1.8.1.4). Catalysed by dihydrolipoyl dehydrogenase: lpdA.
4) From the substrate of step 2: Glycine + Tetrahydrofolate <=> Ammonia + 5,10-Methylenetetrahydrofolate. Glycine + Tetrahydrofolate + NAD+ <=> 5,10-Methylenetetrahydrofolate + Ammonia + CO2 + NADH + H+ (R01221, EC 1.4.1.27). Catalysed by glycine cleavage system P protein (glycine dehydrogenase): gcvP; dihydrolipoyl dehydrogenase: lpdA; glycine cleavage system T protein (aminomethyltransferase): gcvT; glycine cleavage system H protein: gcvH (OG809_28900).

[Reaction sequence 17 (genes listed for only part of it)]
1) Acetyl-CoA <=> Malonyl-CoA. ATP + Acetyl-CoA + HCO3- <=> ADP + Orthophosphate + Malonyl-CoA (R00742, EC 6.4.1.2). Catalysed by acetyl-CoA carboxylase biotin carboxyl carrier protein: OG809_02045; acetyl-CoA/propionyl-CoA/long-chain acyl-CoA carboxylase, biotin carboxylase, biotin carboxyl carrier protein: OG809_18675; acetyl-CoA/propionyl-CoA carboxylase carboxyl transferase subunit: OG809_25600.
2) Malonyl-CoA <=> Malonyl-[acyl-carrier protein]. Malonyl-CoA + Acyl-carrier protein <=> CoA + Malonyl-[acyl-carrier protein] (R01626, EC 2.3.1.39). Catalysed by [acyl-carrier-protein] S-malonyltransferase: OG809_25620.
3) From the substrate of step 1: Acetyl-CoA <=> Acetyl-[acyl-carrier protein]. Reaction R01624. No gene is listed for this step.
4) Acetyl-[acyl-carrier protein] + Malonyl-[acyl-carrier protein] <=> Acetoacetyl-[acp]. Acetyl-[acyl-carrier protein] + Malonyl-[acyl-carrier protein] <=> Acetoacetyl-[acp] + CO2 + Acyl-carrier protein (R04355, EC 2.3.1.179). Catalysed by 3-oxoacyl-[acyl-carrier-protein] synthase II: OG809_05930, OG809_05945, fabF (OG809_25605).
Alternative to steps 3-4: Acetyl-CoA + Malonyl-[acyl-carrier protein] <=> Acetoacetyl-[acp]. Acetyl-CoA + Malonyl-[acyl-carrier protein] <=> Acetoacetyl-[acp] + CoA + CO2 (R10707, EC 2.3.1.180). Catalysed by 3-oxoacyl-[acyl-carrier-protein] synthase III: OG809_07915, OG809_25615.

[Reaction sequence 18]
1) Octanoyl-[acp] <=> [Lipoyl-carrier protein E2]-N6-octanoyl-L-lysine. Octanoyl-[acp] + Lipoyl-carrier protein E2 <=> [Lipoyl-carrier protein E2]-N6-octanoyl-L-lysine + Acyl-carrier protein (R12427, EC 2.3.1.181). Catalysed by lipoyl(octanoyl) transferase: lipB (OG809_14155), lipB (OG809_26225).
2) [Lipoyl-carrier protein E2]-N6-octanoyl-L-lysine <=> Enzyme N6-(dihydrolipoyl)lysine. [Lipoyl-carrier protein E2]-N6-octanoyl-L-lysine + [Fe-S] cluster scaffold protein carrying a [4Fe-4S]2+ cluster + 2 S-Adenosyl-L-methionine + 2 Reduced [2Fe-2S] ferredoxin + 8 H+ <=> Enzyme N6-(dihydrolipoyl)lysine + [Fe-S] cluster scaffold protein + 2 Hydrogen sulfide + 4 Fe2+ + 2 L-Methionine + 2 5'-Deoxyadenosine + 2 Oxidized [2Fe-2S] ferredoxin (R12423, EC 2.8.1.8). Catalysed by lipoyl synthase: lipA (OG809_26180).
3) From the substrate of step 1: Octanoyl-[acp] <=> [Glycine cleavage system H]-N6-octanoyl-L-lysine. Octanoyl-[acp] + Glycine cleavage system H <=> [Glycine cleavage system H]-N6-octanoyl-L-lysine + Acyl-carrier protein (R12428, EC 2.3.1.181). Catalysed by lipoyl(octanoyl) transferase: lipB.

This pathway is Metabolic pathways - Kribbella soli.
KEGG pathway ksl01100
Class: Pathway map
